Folate Metabolism in an organism or community that the file does not name
Subsystem of NT5072 (franciscozorrilla/melanie_screen_GEMs), a genome-scale metabolic model of an organism or community that the file does not name. It holds 17 reactions and 12 genes.
The model file names no subsystems; reactions are grouped by the subsystem or pathway that their identifiers have in BiGG, VMH, KEGG or MetaCyc, so a group may be only a fragment of its pathway.

- 7,8-Dihydrofolate + Nicotinamide adenine dinucleotide phosphate <=> Nicotinamide adenine dinucleotide phosphate - reduced + Folate in the cytosol. Dihydrofolate reductase, encoded by NZ_JVGP01000037_1_2.
- 2 H+ + 5forthf c => 5,10-Methenyltetrahydrofolate + Ammonium in the cytosol. Formimidoyltransferase cyclodeaminase reversible (EC 4.3.1.4), no gene assigned.
- H2O + 5,10-Methenyltetrahydrofolate <=> 10-Formyltetrahydrofolate + H+ in the cytosol. Methenyltetrahydrofolate cyclohydrolase (EC 3.5.4.9), encoded by NZ_JVGP01000008_1_81 or NZ_JVGP01000012_1_73 or NZ_JVGP01000037_1_150.
- 5,10-Methylenetetrahydrofolate + Nicotinamide adenine dinucleotide phosphate <=> 5,10-Methenyltetrahydrofolate + Nicotinamide adenine dinucleotide phosphate - reduced in the cytosol. Methylenetetrahydrofolate dehydrogenase (NADP) (EC 1.5.1.5), encoded by NZ_JVGP01000012_1_73.
- H2O + 5,10-Methenyltetrahydrofolate => 5-Formyltetrahydrofolate + H+ in the cytosol. Tetrahydrofolate aminomethyltransferase (EC 2.1.2.10), encoded by NZ_JVGP01000037_1_120.
- 5-Formyltetrahydrofolate + H+ => H2O + 5,10-Methenyltetrahydrofolate in the cytosol. Aminomethyltransferase (EC 2.1.2.10), encoded by NZ_JVGP01000003_1_8.
- 5-Formyltetrahydrofolate + ATP => ADP + 5,10-Methenyltetrahydrofolate + Phosphate in the cytosol. 5 formethyltetrahydrofolate cyclo ligase (EC 6.3.3.2), encoded by NZ_JVGP01000003_1_8.
- 5-Formyltetrahydrofolate + L-Glutamate + H+ => 5,6,7,8-Tetrahydrofolate + N-Formyl-L-glutamate in the cytosol. 5-Formyltetrahydrofolate (EC 2.1.2.5), encoded by NZ_JVGP01000008_1_82.
- ATP + Formate + 5,6,7,8-Tetrahydrofolate => 10-Formyltetrahydrofolate + ADP + Phosphate in the cytosol. Formate-tetrahydrofolate ligase (EC 6.3.4.3), encoded by NZ_JVGP01000008_1_80.
- L-Glutamate + 5forthf c <=> H+ + 5,6,7,8-Tetrahydrofolate + N-Formimidoyl-L-glutamate in the cytosol. Formimidoyltransferase cyclodeaminase (EC 4.3.1.4), encoded by NZ_JVGP01000008_1_82.
- Glycine + Nicotinamide adenine dinucleotide + 5,6,7,8-Tetrahydrofolate => CO2 + 5,10-Methylenetetrahydrofolate + Nicotinamide adenine dinucleotide - reduced + Ammonium in the cytosol. Glycine Cleavage System (EC 2.1.2.10), encoded by NZ_JVGP01000027_1_27.
- 2 H+ + 5,10-Methylenetetrahydrofolate + Nicotinamide adenine dinucleotide - reduced => 5-Methyltetrahydrofolate + Nicotinamide adenine dinucleotide in the cytosol. 5,10-methylenetetrahydrofolate reductase (NADH) (EC 1.5.1.20), encoded by NZ_JVGP01000008_1_74.
- H+ + 5,10-Methylenetetrahydrofolate + Nicotinamide adenine dinucleotide - reduced => 5-Methyltetrahydrofolate + Nicotinamide adenine dinucleotide in the cytosol. 5,10-methylenetetrahydrofolate reductase (NADH) (EC 1.5.1.20), encoded by NZ_JVGP01000008_1_74.
- 2 H+ + 5,10-Methylenetetrahydrofolate + Nicotinamide adenine dinucleotide phosphate - reduced => 5-Methyltetrahydrofolate + Nicotinamide adenine dinucleotide phosphate in the cytosol. 5 10 methylenetetrahydrofolatereductase  NADPH (EC 1.5.1.20), encoded by NZ_JVGP01000008_1_74.
- Glycolaldehyde + H2O + Nicotinamide adenine dinucleotide => Glycolate + 2 H+ + Nicotinamide adenine dinucleotide - reduced in the cytosol. Glycolaldehyde dehydrogenase (EC 1.2.1.21), no gene assigned.
- ATP + 2 Amino 4 hydroxy 6 hydroxymethyl 7 8 dihydropteridine => AMP + H+ + 2 Amino 4 hydroxy 6 hydroxymethyl 7 8 dihydropteridine diphosphate C7H8N5O8P2 in the cytosol. 2-amino-4-hydroxy-6-hydroxymethyldihydropteridine diphosphokinase, encoded by NZ_JVGP01000016_1_55.
- 4-Aminobenzoate + 2 Amino 4 hydroxy 6 hydroxymethyl 7 8 dihydropteridine diphosphate C7H8N5O8P2 => Dihydropteroate + Diphosphate in the cytosol. Dihydropteroate synthase (EC 2.5.1.15), encoded by NZ_JVGP01000016_1_52.